One subsystem of Human_S_4_DEF (opencobra/cobratoolbox), a genome-scale metabolic model of Homo sapiens: 51 reactions.

1. Acetylcholinesterase, EC 3.1.1.7, 3.1.1.8
   Acetylcholine + H2O → Acetate + Choline + H+  (extracellular space)

2. Alkyl glycerol phosphate reductase
   1-alkyldihydroxyacetone phosphate + H+ + NADPH → 1-alkylglycerol 3-phosphate (homo sapiens) + NADP+  (cytosol)

3. Alkyl glycerol phosphate acyltransferase
   R total 2 position + 1-alkylglycerol 3-phosphate (homo sapiens) + H+ → 1-alkyl 2-acylglycerol 3-phosphate + H2O  (cytosol)

4. Alkyl glycerol phosphate hydrolase
   1-alkyl 2-acylglycerol 3-phosphate + H2O → 1-alkyl 2-acylglycerol + Phosphate  (cytosol)

5. Alkyl acylglycerol phosphocholine transferase
   1-alkyl 2-acylglycerol + CDPcholine → 1-alkyl 2-acylglycerol 3-phosphocholine + CMP + H+ + H2O  (cytosol)

6. Phospholipase A2
   1-alkyl 2-acylglycerol 3-phosphocholine + H2O → R total 2 position + 1-alkyl 2-lysoglycerol 3-phosphocholine + H+  (cytosol)

7. Alkyl glycerol phosphocholine acetyl transferase
   Acetyl-CoA + 1-alkyl 2-lysoglycerol 3-phosphocholine → CoA + 1-alkyl 2-acteylglycerol 3-phosphocholine (homo sapiens)  (cytosol)

8. Platelet-activating factor acetylhydrolase
   H2O + 1-alkyl 2-acteylglycerol 3-phosphocholine (homo sapiens) → Acetate + 1-alkyl 2-lysoglycerol 3-phosphocholine + H+  (cytosol)

9. Alkyl acylglycerol phosphoethanolamine transferase
   1-alkyl 2-acylglycerol + CDPethanolamine + H+ → 1-alkyl 2-acylglycerol 3-phosphoethanolamine + CMP + H2O  (cytosol)

10. Alkyl acyl glycerophosphoethanolamine desaturase
   1-alkyl 2-acylglycerol 3-phosphoethanolamine + H+ + NADPH + O2 → 1-alkenyl 2-acylglycerol 3-phosphoethanolamine plasmalogen (homo sapiens) + 2 H2O + NADP+  (cytosol)

11. Alkylglycerone phosphate synthase
   Acyl-dihydroxyacetone phosphate + Hydroxy alkyl chain → Rtotal c + 1-alkyldihydroxyacetone phosphate + H+  (peroxisome)

12. Choline O-acetyltransferase, EC 2.3.1.6
   Acetyl-CoA + Choline ⇌ Acetylcholine + CoA  (nucleus)

13. Choline-phosphate cytidylyltransferase, EC 2.7.7.15
   CTP + H+ + N-Trimethyl-2-aminoethylphosphonate → CMP-N-trimethyl-2-aminoethylphosphonate + Diphosphate  (cytosol)

14. Diacylglycerol phosphate kinase (homo sapiens)
   ATP + Diacylglycerol (homo sapiens) ⇌ ADP + H+ + Phosphatidic acid (homo sapiens)  (cytosol)

15. Phosphatidate cytidylyltransferase
   CTP + H+ + Phosphatidic acid (homo sapiens) → CDP diacylglycerol (homo sapiens) + Diphosphate  (cytosol)

16. Phosphatidylinositol synthase (Homo sapiens)
   CDP diacylglycerol (homo sapiens) + Myo-Inositol ⇌ CMP + H+ + Phosphatidylinositol (homo sapiens)  (cytosol)

17. Phosphatidylinositol 4-kinase
   ATP + Phosphatidylinositol (homo sapiens) → ADP + H+ + 1-Phosphatidyl-1D-myo-inositol 4-phosphate (Homo sapiens)  (cytosol)

18. Phosphatidylinositol 4-phosphate 5-kinase
   ATP + 1-Phosphatidyl-1D-myo-inositol 4-phosphate (Homo sapiens) → ADP + H+ + Phosphatidylinositol 4,5-bisphosphate (Homo sapiens)  (cytosol)

19. Cardiolipin synthase (homo sapiens)
   CDP diacylglycerol (homo sapiens) + Phosphatidylglycerol (homo sapiens) → Cardiolipin (homo sapiens) + CMP + H+  (cytosol)

20. Phosphatidyl-CMP: glycerophosphate phosphatidyltransferase
   CDP diacylglycerol (homo sapiens) + Glycerol 3-phosphate → CMP + H+ + Phosphatidyl glycerol phosphate (homo sapiens)  (cytosol)

21. Phosphatidylglycerol phosphate phosphatase (homo sapiens)
   H2O + Phosphatidyl glycerol phosphate (homo sapiens) → Phosphatidylglycerol (homo sapiens) + Phosphate  (cytosol)

22. Diacylglycerol phosphate kinase (homo sapiens)
   ATP + Diacylglycerol (homo sapiens) ⇌ ADP + H+ + Phosphatidic acid (homo sapiens)  (nucleus)

23. Ethanolamine-phosphate cytidylyltransferase, EC 2.7.7.14
   2-Aminoethylphosphonate + CTP + H+ → CMP-2-aminoethylphosphonate + Diphosphate  (cytosol)

24. Glycerol kinase, EC 2.7.1.30
   ATP + Glycerol → ADP + Glycerol 3-phosphate + H+  (cytosol)

25. Glycerol-3-phosphate dehydrogenase (NAD), EC 1.1.1.8, 1.1.1.94
   Glycerol 3-phosphate + NAD+ ⇌ Dihydroxyacetone phosphate + H+ + NADH  (cytosol)

26. Alkaline phosphatase, EC 3.1.3, 3.1.3.1, 3.1.3.2
   Dihydroxyacetone phosphate + H2O → Dihydroxyacetone + Phosphate  (cytosol)

27. Glycerol kinase, EC 2.7.1.30
   ATP + Glycerol → ADP + Glycerol 3-phosphate + H+  (mitochondrion)

28. Platelet-activating factor acetylhydrolase
   H2O + 1-alkyl 2-acteylglycerol 3-phosphocholine (homo sapiens) → Acetate + 1-alkyl 2-lysoglycerol 3-phosphocholine + H+  (extracellular space)

29. Choline phosphatase
   H2O + Phosphatidylcholine (homo sapiens) → Choline + H+ + Phosphatidic acid (homo sapiens)  (Golgi apparatus)

30. Phosphatidylethanolamine N-methyltransferase
   3 S-Adenosyl-L-methionine + Phosphatidylethanolamine (homo sapiens) → 3 S-Adenosyl-L-homocysteine + 3 H+ + Phosphatidylcholine (homo sapiens)  (endoplasmic reticulum)

31. Choline phosphatase
   H2O + Phosphatidylcholine (homo sapiens) → Choline + H+ + Phosphatidic acid (homo sapiens)  (endoplasmic reticulum)

32. Phospholipase A2
   H2O + Phosphatidylcholine (homo sapiens) → R total 2 position + H+ + Lysophosphatidylcholine (homo sapiens)  (extracellular space)

33. Phosphatidylserine decarboxylase
   H+ + Phosphatidylserine (homo sapiens) → CO2 + Phosphatidylethanolamine (homo sapiens)  (mitochondrion)

34. Phosphatidylethanolamine N-methyltransferase
   3 S-Adenosyl-L-methionine + Phosphatidylethanolamine (homo sapiens) → 3 S-Adenosyl-L-homocysteine + 3 H+ + Phosphatidylcholine (homo sapiens)  (mitochondrion)

35. Choline phosphatase
   H2O + Phosphatidylcholine (homo sapiens) → Choline + H+ + Phosphatidic acid (homo sapiens)  (mitochondrion)

36. Phosphatidate cytidylyltransferase
   CTP + H+ + Phosphatidic acid (homo sapiens) → CDP diacylglycerol (homo sapiens) + Diphosphate  (mitochondrion)

37. Choline phosphotransferase
   CDPcholine + Diacylglycerol (homo sapiens) → CMP + H+ + Phosphatidylcholine (homo sapiens)  (cytosol)

38. Choline phosphatase
   H2O + Phosphatidylcholine (homo sapiens) → Choline + H+ + Phosphatidic acid (homo sapiens)  (cytosol)

39. Choline O-acetyltransferase, EC 2.3.1.6
   Acetyl-CoA + Choline ⇌ Acetylcholine + CoA  (cytosol)

40. Choline kinase, EC 2.7.1.32
   ATP + Choline → ADP + Choline phosphate + H+  (cytosol)

41. Choline phosphate phosphatase, EC 3.1.3.75
   Choline phosphate + H2O → Choline + Phosphate  (cytosol)

42. Phosphatidylserine synthase homo sapiens
   Phosphatidylcholine (homo sapiens) + ser-L(c) ⇌ Choline + Phosphatidylserine (homo sapiens)  (cytosol)

43. Phosphatidylserine synthase homo sapiens
   Phosphatidylethanolamine (homo sapiens) + ser-L(c) ⇌ Ethanolamine + Phosphatidylserine (homo sapiens)  (cytosol)

44. Ethanolamine kinase, EC 2.7.1.82
   ATP + Ethanolamine → ADP + Ethanolamine phosphate + H+  (cytosol)

45. Ethanolamine phosphate phosphatase, EC 3.1.3.75
   Ethanolamine phosphate + H2O → Ethanolamine + Phosphate  (cytosol)

46. Phosphoethanolamine cytidyltransferase, EC 2.7.7.14
   CTP + Ethanolamine phosphate + H+ → CDPethanolamine + Diphosphate  (cytosol)

47. Ethanolamine phosphotransferase, EC 2.7.8.1
   CDPethanolamine + Diacylglycerol (homo sapiens) → CMP + H+ + Phosphatidylethanolamine (homo sapiens)  (cytosol)

48. Choline phosphate cytididyltransferase, EC 2.7.7.15
   Choline phosphate + CTP + H+ → CDPcholine + Diphosphate  (cytosol)

49. Phospholipase A2
   H2O + Phosphatidylcholine (homo sapiens) → R total 2 position + H+ + Lysophosphatidylcholine (homo sapiens)  (cytosol)

50. Lysophospholipase
   H2O + Lysophosphatidylcholine (homo sapiens) → Rtotal c + Sn-Glycero-3-phosphocholine + H+  (cytosol)

51. Glycerophosphodiester phosphodiesterase (Glycerophosphocholine), EC 3.1.4.2, 3.1.4.46
   Sn-Glycero-3-phosphocholine + H2O → Choline + Glycerol 3-phosphate + H+  (cytosol)

Subsystem: Glycerophospholipid Metabolism